# Metabolic pathways - Pseudoxanthomonas spadix (part 8 of 8)
KEGG pathway psd01100
Organism: Pseudoxanthomonas spadix (Prokaryotes > Bacteria > other Gammaproteobacteria > Pseudoxanthomonas)
The steps and any description are KEGG's general ones. This genome's genes are matched to them by orthology.

## Further reactions
* 4-Hydroxy-2-oxoglutarate <=> Glyoxylate. 4-Hydroxy-2-oxoglutarate <=> Pyruvate + Glyoxylate (R00470, EC 4.1.3.42). Catalysed by 2-dehydro-3-deoxyphosphogluconate aldolase / (4S)-4-hydroxy-2-oxoglutarate aldolase: DSC_07850.
* L-Asparagine <=> L-Aspartate. L-Asparagine + H2O <=> L-Aspartate + Ammonia (R00485, EC 3.5.1.1). Catalysed by L-asparaginase: DSC_12985; L-asparaginase / beta-aspartyl-peptidase: DSC_05370.
* L-Asparagine <=> L-Aspartate. ATP + L-Aspartate + L-Glutamine + H2O <=> AMP + Diphosphate + L-Asparagine + L-Glutamate (R00578, EC 6.3.5.4). Catalysed by asparagine synthase (glutamine-hydrolysing): asnB (DSC_11125).
* ITP <=> IMP. ITP + H2O <=> IMP + Diphosphate (R00720, EC 3.6.1.66). Catalysed by XTP/dITP diphosphohydrolase: DSC_13500; nucleoside triphosphate diphosphatase: mazG.
* ITP <=> IDP. ATP + IDP <=> ADP + ITP (R00722, EC 2.7.4.6). Catalysed by nucleoside-diphosphate kinase: ndk.
* Ethanol <=> Acetaldehyde. Ethanol + NADP+ <=> Acetaldehyde + NADPH + H+ (R00746, EC 1.1.1.2). Catalysed by alcohol dehydrogenase (NADP+): DSC_02265.
* Ethanol <=> Acetaldehyde. Ethanol + NAD+ <=> Acetaldehyde + NADH + H+ (R00754, EC 1.1.1.1). Catalysed by S-(hydroxymethyl)glutathione dehydrogenase / alcohol dehydrogenase: DSC_00215; alcohol dehydrogenase, propanol-preferring: DSC_02830, DSC_03855.
* D-Ribose <=> D-Ribose 5-phosphate. ATP + D-Ribose <=> ADP + D-Ribose 5-phosphate (R01051, EC 2.7.1.15). Catalysed by ribokinase: DSC_05165.
* ADP-ribose <=> D-Ribose 5-phosphate. ADP-ribose + H2O <=> AMP + D-Ribose 5-phosphate (R01054, EC 3.6.1.13, 3.6.1.-). Catalysed by ADP-ribose diphosphatase: DSC_13055; ADP compounds hydrolase: nudE (DSC_05335).
* Butanal <=> Butanoyl-CoA. Butanal + CoA + NAD+ <=> Butanoyl-CoA + NADH + H+ (R01172, EC 1.2.1.10, 1.2.1.87). Catalysed by acetaldehyde/propanal dehydrogenase: DSC_09370.
* O-Acetyl-L-homoserine <=> L-Homocysteine. O-Acetyl-L-homoserine + Hydrogen sulfide <=> L-Homocysteine + Acetate (R01287, EC 2.5.1.49). Catalysed by O-acetylhomoserine (thiol)-lyase: DSC_05095.
* 2-Oxosuccinamate <=> Oxaloacetate. 2-Oxosuccinamate + H2O <=> Oxaloacetate + Ammonia (R00348, EC 3.5.1.3). Catalysed by omega-amidase: DSC_09230.
* 5-Methylcytosine <=> Thymine. 5-Methylcytosine + H2O <=> Thymine + Ammonia (R01411, EC 3.5.4.1). Catalysed by cytosine/creatinine deaminase: DSC_02995.
* Cob(I)alamin <=> Cobamide coenzyme. ATP + Cob(I)alamin <=> Triphosphate + Cobamide coenzyme (R01492, EC 2.5.1.17). Catalysed by cob(I)alamin adenosyltransferase: DSC_05460.
* Deoxycytidine <=> dCMP. dCMP + H2O <=> Deoxycytidine + Orthophosphate (R01664, EC 3.1.3.5). Catalysed by 5'-nucleotidase: DSC_08445; 5'/3'-nucleotidase: surE.
* Pyridoxal <=> Pyridoxamine. Pyridoxamine + H2O + Oxygen <=> Pyridoxal + Ammonia + Hydrogen peroxide (R01710, EC 1.4.3.5). Catalysed by pyridoxamine 5'-phosphate oxidase: DSC_13270.
* Pyridoxal <=> Pyridoxine. Pyridoxine + Oxygen <=> Pyridoxal + Hydrogen peroxide (R01711, EC 1.4.3.5). Catalysed by pyridoxamine 5'-phosphate oxidase: DSC_13270.
* (R)-S-Lactoylglutathione <=> (R)-Lactate. (R)-S-Lactoylglutathione + H2O <=> Glutathione + (R)-Lactate (R01736, EC 3.1.2.6). Catalysed by hydroxyacylglutathione hydrolase: DSC_12020.
* 2-Keto-D-gluconic acid <=> D-Gluconic acid. D-Gluconic acid + NADP+ <=> 2-Keto-D-gluconic acid + NADPH + H+ (R01739, EC 1.1.1.215). Catalysed by glyoxylate/hydroxypyruvate/2-ketogluconate reductase: DSC_07015.
* O-Acetyl-L-homoserine <=> L-Homoserine. Acetyl-CoA + L-Homoserine <=> CoA + O-Acetyl-L-homoserine (R01776, EC 2.3.1.31). Catalysed by homoserine O-acetyltransferase/O-succinyltransferase: metX, DSC_13385.
* O-Acetyl-L-homoserine <=> L-Homocysteine. O-Acetyl-L-homoserine + Thiosulfate + Thioredoxin + H+ <=> L-Homocysteine + Sulfite + Thioredoxin disulfide + Acetate (R02026). Catalysed by cystathionine gamma-synthase: DSC_03380, DSC_13380; O-acetylhomoserine (thiol)-lyase: DSC_05095.
* Imidazole-4-acetaldehyde <=> Imidazole-4-acetate. Imidazole-4-acetaldehyde + NAD+ + H2O <=> Imidazole-4-acetate + NADH + H+ (R04065, EC 1.2.1.3). Catalysed by aldehyde dehydrogenase (NAD+): DSC_08945.
* N-Methylhistamine <=> Methylimidazole acetaldehyde. N-Methylhistamine + H2O + Oxygen <=> Methylimidazole acetaldehyde + Ammonia + Hydrogen peroxide (R04674, EC 1.4.3.4). Catalysed by monoamine oxidase: DSC_03425.
* Arachidonate <=> Phosphatidylcholine. Phosphatidylcholine + H2O <=> 1-Acyl-sn-glycero-3-phosphocholine + Arachidonate (R01317, EC 3.1.1.4). Catalysed by phospholipase A1/A2: DSC_09655.
* Nicotinamide-beta-riboside <=> Nicotinamide D-ribonucleotide. Nicotinamide D-ribonucleotide + H2O <=> Nicotinamide-beta-riboside + Orthophosphate (R02323, EC 3.1.3.5). Catalysed by 5'-nucleotidase: DSC_08445; 5'/3'-nucleotidase: surE.
* Nicotinamide D-ribonucleotide <=> NAD+. NAD+ + H2O <=> AMP + Nicotinamide D-ribonucleotide (R00103, EC 3.6.1.22, 3.6.1.9). Catalysed by NAD+ diphosphatase: DSC_14260; nucleoside triphosphate diphosphatase: mazG.
* Nicotinamide D-ribonucleotide <=> NAD+. ATP + Nicotinamide D-ribonucleotide <=> Diphosphate + NAD+ (R00137, EC 2.7.7.18). Catalysed by nicotinate-nucleotide adenylyltransferase: nadD.
* Nicotinamide D-ribonucleotide <=> Nicotinate D-ribonucleotide. Nicotinamide D-ribonucleotide + H2O <=> Nicotinate D-ribonucleotide + Ammonia (R02322, EC 3.5.1.42). Catalysed by nicotinamide-nucleotide amidase: DSC_06775.
* Deoxyuridine <=> dUMP. ATP + Deoxyuridine <=> ADP + dUMP (R02099, EC 2.7.1.21). Catalysed by thymidine kinase: DSC_01375.
* Deoxyuridine <=> dUMP. dUMP + H2O <=> Deoxyuridine + Orthophosphate (R02102, EC 3.1.3.5). Catalysed by 5'-nucleotidase: DSC_08445; 5'/3'-nucleotidase: surE.
* Deoxyuridine <=> Uracil. Deoxyuridine + Orthophosphate <=> Uracil + 2-Deoxy-D-ribose 1-phosphate (R02484, EC 2.4.2.4). Catalysed by thymidine phosphorylase: DSC_03810.
* (R)-S-Lactoylglutathione <=> Methylglyoxal. (R)-S-Lactoylglutathione <=> Glutathione + Methylglyoxal (R02530, EC 4.4.1.5). Catalysed by lactoylglutathione lyase: DSC_00025.
* beta-D-Fructose 6-phosphate <=> alpha-D-Glucose 6-phosphate. alpha-D-Glucose 6-phosphate <=> beta-D-Fructose 6-phosphate (R02740, EC 5.3.1.9). Catalysed by glucose-6-phosphate isomerase: pgi.
* 2-Deoxy-D-ribose 5-phosphate <=> Deoxyribose. 2-Deoxy-D-ribose 5-phosphate + ADP <=> Deoxyribose + ATP (R02750, EC 2.7.1.15). Catalysed by ribokinase: DSC_05165.
* 3-Oxoacyl-[acyl-carrier protein] <=> (3R)-3-Hydroxyacyl-[acyl-carrier protein]. (3R)-3-Hydroxyacyl-[acyl-carrier protein] + NADP+ <=> 3-Oxoacyl-[acyl-carrier protein] + NADPH + H+ (R02767, EC 1.1.1.100). Catalysed by 3-oxoacyl-[acyl-carrier protein] reductase: fabG, DSC_08485.
* (3R)-3-Hydroxyacyl-[acyl-carrier protein] <=> trans-2,3-Dehydroacyl-[acyl-carrier protein]. (3R)-3-Hydroxyacyl-[acyl-carrier protein] <=> trans-2,3-Dehydroacyl-[acyl-carrier protein] + H2O (R10208, EC 4.2.1.59). Catalysed by 3-hydroxyacyl-[acyl-carrier-protein] dehydratase: fabZ.
* UDP-N-acetylmuramoyl-L-alanyl-gamma-D-glutamyl-L-lysine <=> UDPMurNAc(oyl-L-Ala-D-gamma-Glu-L-Lys-D-Ala-D-Ala). ATP + UDP-N-acetylmuramoyl-L-alanyl-gamma-D-glutamyl-L-lysine + D-Alanyl-D-alanine <=> ADP + Orthophosphate + UDPMurNAc(oyl-L-Ala-D-gamma-Glu-L-Lys-D-Ala-D-Ala) (R04573, EC 6.3.2.10). Catalysed by UDP-N-acetylmuramoyl-tripeptide--D-alanyl-D-alanine ligase: DSC_02865.
* UDPMurNAc(oyl-L-Ala-D-gamma-Glu-L-Lys-D-Ala-D-Ala) <=> MurAc(oyl-L-Ala-D-gamma-Glu-L-Lys-D-Ala-D-Ala)-diphospho-undecaprenol. UDPMurNAc(oyl-L-Ala-D-gamma-Glu-L-Lys-D-Ala-D-Ala) + di-trans,poly-cis-Undecaprenyl phosphate <=> UMP + MurAc(oyl-L-Ala-D-gamma-Glu-L-Lys-D-Ala-D-Ala)-diphospho-undecaprenol (R05629, EC 2.7.8.13). Catalysed by phospho-N-acetylmuramoyl-pentapeptide-transferase: mraY.
* MurAc(oyl-L-Ala-D-gamma-Glu-L-Lys-D-Ala-D-Ala)-diphospho-undecaprenol <=> Undecaprenyl-diphospho-N-acetylmuramoyl-(N-acetylglucosamine)-L-alanyl-gamma-D-glutamyl-L-lysyl-D-alanyl-D-alanine. MurAc(oyl-L-Ala-D-gamma-Glu-L-Lys-D-Ala-D-Ala)-diphospho-undecaprenol + UDP-N-acetyl-alpha-D-glucosamine <=> Undecaprenyl-diphospho-N-acetylmuramoyl-(N-acetylglucosamine)-L-alanyl-gamma-D-glutamyl-L-lysyl-D-alanyl-D-alanine + UDP (R05662, EC 2.4.1.227). Catalysed by UDP-N-acetylglucosamine--N-acetylmuramyl-(pentapeptide) pyrophosphoryl-undecaprenol N-acetylglucosamine transferase: murG.
* XTP <=> Xanthosine 5'-phosphate. XTP + H2O <=> Xanthosine 5'-phosphate + Diphosphate (R02720, EC 3.6.1.66). Catalysed by XTP/dITP diphosphohydrolase: DSC_13500.
* Tropine <=> Tropinone. Tropine + NADP+ <=> Tropinone + NADPH + H+ (R02832, EC 1.1.1.206). Catalysed by tropinone reductase I: DSC_04580.
* 5-Hydroxyindoleacetaldehyde <=> Serotonin. Serotonin + H2O + Oxygen <=> 5-Hydroxyindoleacetaldehyde + Ammonia + Hydrogen peroxide (R02908, EC 1.4.3.4). Catalysed by monoamine oxidase: DSC_03425.
* Pantetheine <=> Pantetheine 4'-phosphate. ATP + Pantetheine <=> ADP + Pantetheine 4'-phosphate (R02971, EC 2.7.1.33). Catalysed by type III pantothenate kinase: DSC_15750.
* UDP-N-acetylmuramoyl-L-alanine <=> UDP-N-acetylmuramate. ATP + UDP-N-acetylmuramate + L-Alanine <=> ADP + Orthophosphate + UDP-N-acetylmuramoyl-L-alanine (R03193, EC 6.3.2.8). Catalysed by UDP-N-acetylmuramate--alanine ligase: murC (DSC_02885).
* O-Acetyl-L-homoserine <=> L-Cystathionine. O-Acetyl-L-homoserine + L-Cysteine <=> L-Cystathionine + Acetate (R03217, EC 2.5.1.48). Catalysed by cystathionine gamma-synthase: DSC_03380, DSC_13380.
* 4-Trimethylammoniobutanal <=> 4-Trimethylammoniobutanoate. 4-Trimethylammoniobutanal + NAD+ + H2O <=> 4-Trimethylammoniobutanoate + NADH + H+ (R03283, EC 1.2.1.3). Catalysed by aldehyde dehydrogenase (NAD+): DSC_08945.
* 2-Carboxy-2,5-dihydro-5-oxofuran-2-acetate <=> 2-Oxo-2,3-dihydrofuran-5-acetate. 2-Carboxy-2,5-dihydro-5-oxofuran-2-acetate <=> 2-Oxo-2,3-dihydrofuran-5-acetate + CO2 (R03470, EC 4.1.1.44). Catalysed by 4-carboxymuconolactone decarboxylase: DSC_03790.
* 2',3'-Cyclic AMP <=> 3'-AMP. 2',3'-Cyclic AMP + H2O <=> 3'-AMP (R03537, EC 3.1.4.16). Catalysed by 2',3'-cyclic-nucleotide 2'-phosphodiesterase / 3'-nucleotidase: DSC_01775.
* 3'-AMP <=> Adenosine. 3'-AMP + H2O <=> Adenosine + Orthophosphate (R01562, EC 3.1.3.6). Catalysed by 2',3'-cyclic-nucleotide 2'-phosphodiesterase / 3'-nucleotidase: DSC_01775; 5'/3'-nucleotidase: surE.
* 2',3'-Cyclic UMP <=> 3'-UMP. 2',3'-Cyclic UMP + H2O <=> 3'-UMP (R03538, EC 3.1.4.16). Catalysed by 2',3'-cyclic-nucleotide 2'-phosphodiesterase / 3'-nucleotidase: DSC_01775.
* 3'-UMP <=> Uridine. 3'-UMP + H2O <=> Uridine + Orthophosphate (R01877, EC 3.1.3.6). Catalysed by 2',3'-cyclic-nucleotide 2'-phosphodiesterase / 3'-nucleotidase: DSC_01775; 5'/3'-nucleotidase: surE.
* Carbamate <=> Carbamoyl phosphate. ATP + Carbamate <=> ADP + Carbamoyl phosphate (R01395, EC 6.3.5.5). Catalysed by carbamoyl-phosphate synthase large subunit: carB; carbamoyl-phosphate synthase small subunit: DSC_08720.
* L-Selenocysteine <=> L-Alanine + Hydrogen selenide. L-Selenocysteine + Reduced acceptor <=> Hydrogen selenide + L-Alanine + Acceptor (R03599, EC 4.4.1.16). Catalysed by cysteine desulfurase / selenocysteine lyase: DSC_05790.
* Linoleate <=> Phosphatidylcholine. Phosphatidylcholine + H2O <=> 1-Acyl-sn-glycero-3-phosphocholine + Linoleate (R07064, EC 3.1.1.4). Catalysed by phospholipase A1/A2: DSC_09655.
* Glutaminyl-tRNA <=> L-Glutamine. ATP + L-Glutamine + tRNA(Gln) <=> AMP + Diphosphate + Glutaminyl-tRNA (R03652, EC 6.1.1.18). Catalysed by glutaminyl-tRNA synthetase: DSC_05510.
* Aminoacetone <=> Methylglyoxal. Aminoacetone + H2O + Oxygen <=> Methylglyoxal + Ammonia + Hydrogen peroxide (R02529, EC 1.4.3.4). Catalysed by monoamine oxidase: DSC_03425.
* Phylloquinone <=> Phylloquinol. Phylloquinone + NADH + H+ <=> Phylloquinol + NAD+ (R03816, EC 1.6.5.2). Catalysed by NAD(P)H dehydrogenase (quinone): DSC_09015, DSC_12975.
* Glutaminyl-tRNA <=> L-Glutamyl-tRNA(Gln). Glutaminyl-tRNA + L-Glutamate + Orthophosphate + ADP <=> L-Glutamyl-tRNA(Gln) + L-Glutamine + ATP + H2O (R03905, EC 6.3.5.7). Catalysed by aspartyl-tRNA(Asn)/glutamyl-tRNA(Gln) amidotransferase subunit A: DSC_09840.
* 2',3'-Cyclic CMP <=> 3'-CMP. 2',3'-Cyclic CMP + H2O <=> 3'-CMP (R03929, EC 3.1.4.16). Catalysed by 2',3'-cyclic-nucleotide 2'-phosphodiesterase / 3'-nucleotidase: DSC_01775.
* 3'-CMP <=> Cytidine. 3'-CMP + H2O <=> Cytidine + Orthophosphate (R02370, EC 3.1.3.6). Catalysed by 2',3'-cyclic-nucleotide 2'-phosphodiesterase / 3'-nucleotidase: DSC_01775; 5'/3'-nucleotidase: surE.
* 3-Hydroxyisovaleryl-CoA <=> 3-Methylcrotonyl-CoA. 3-Hydroxyisovaleryl-CoA <=> 3-Methylcrotonyl-CoA + H2O (R04137, EC 4.2.1.17). Catalysed by 3-hydroxyacyl-CoA dehydrogenase / enoyl-CoA hydratase / 3-hydroxybutyryl-CoA epimerase: DSC_11595.
* (2S,3S)-3-Hydroxy-2-methylbutanoyl-CoA <=> 2-Methylacetoacetyl-CoA. (2S,3S)-3-Hydroxy-2-methylbutanoyl-CoA + NAD+ <=> 2-Methylacetoacetyl-CoA + NADH + H+ (R04203, EC 1.1.1.35). Catalysed by 3-hydroxyacyl-CoA dehydrogenase / enoyl-CoA hydratase / 3-hydroxybutyryl-CoA epimerase: DSC_11595.
* (2S,3S)-3-Hydroxy-2-methylbutanoyl-CoA <=> 2-Methylbut-2-enoyl-CoA. (2S,3S)-3-Hydroxy-2-methylbutanoyl-CoA <=> 2-Methylbut-2-enoyl-CoA + H2O (R04204, EC 4.2.1.17). Catalysed by 3-hydroxyacyl-CoA dehydrogenase / enoyl-CoA hydratase / 3-hydroxybutyryl-CoA epimerase: DSC_11595.
* 4-Hydroxyphenylethanol <=> 4-Hydroxyphenylacetaldehyde. 4-Hydroxyphenylethanol + NAD+ <=> 4-Hydroxyphenylacetaldehyde + NADH + H+ (R04304, EC 1.1.1.90). Catalysed by aryl-alcohol dehydrogenase: DSC_14825.
* O-1-Alk-1-enyl-2-acyl-sn-glycero-3-phosphoethanolamine <=> 1-Alkenyl-2-acylglycerol. O-1-Alk-1-enyl-2-acyl-sn-glycero-3-phosphoethanolamine + H2O <=> 1-Alkenyl-2-acylglycerol + Ethanolamine phosphate (R07381, EC 3.1.4.3). Catalysed by phospholipase C: DSC_12570.
* Phenylpropanoate <=> cis-3-(Carboxy-ethyl)-3,5-cyclo-hexadiene-1,2-diol. Phenylpropanoate + Oxygen + NADH + H+ <=> cis-3-(Carboxy-ethyl)-3,5-cyclo-hexadiene-1,2-diol + NAD+ (R06782, EC 1.14.12.19). Catalysed by 3-phenylpropionate/trans-cinnamate dioxygenase ferredoxin reductase component: DSC_14560; 3-phenylpropionate/trans-cinnamate dioxygenase ferredoxin component: DSC_05780.
* 5-Hydroxyindoleacetaldehyde <=> 5-Hydroxyindoleacetate. 5-Hydroxyindoleacetaldehyde + NAD+ + H2O <=> 5-Hydroxyindoleacetate + H+ + NADH (R04903, EC 1.2.1.3). Catalysed by aldehyde dehydrogenase (NAD+): DSC_08945.
* 5-Hydroxykynurenamine <=> 4,6-Dihydroxyquinoline. 5-Hydroxykynurenamine + H2O + Oxygen <=> 4,6-Dihydroxyquinoline + Ammonia + Hydrogen peroxide + H2O (R04908, EC 1.4.3.4). Catalysed by monoamine oxidase: DSC_03425.
* Se-Methyl-L-selenocysteine <=> Methaneselenol. Se-Methyl-L-selenocysteine + H2O <=> Pyruvate + Ammonia + Methaneselenol (R09366, EC 4.4.1.1). Catalysed by cystathionine gamma-lyase: DSC_02420.
* L-Selenocysteine <=> L-Selenocystathionine. O-Phosphorylhomoserine + L-Selenocysteine <=> L-Selenocystathionine + Orthophosphate (R04944, EC 2.5.1.48). Catalysed by cystathionine gamma-synthase: DSC_03380, DSC_13380.
* Selenohomocysteine <=> L-Selenomethionine. Selenohomocysteine + 5-Methyltetrahydropteroyltri-L-glutamate <=> L-Selenomethionine + Tetrahydropteroyltri-L-glutamate (R09365, EC 2.1.1.13). Catalysed by 5-methyltetrahydrofolate--homocysteine methyltransferase: DSC_08390.
* L-Selenomethionine <=> Methaneselenol. L-Selenomethionine + H2O <=> Methaneselenol + Ammonia + 2-Oxobutanoate (R04770, EC 4.4.1.1). Catalysed by cystathionine gamma-lyase: DSC_02420.
* L-Selenomethionine <=> Selenomethionyl-tRNA(Met). ATP + L-Selenomethionine + tRNA(Met) <=> AMP + Diphosphate + Selenomethionyl-tRNA(Met) (R04773, EC 6.1.1.10). Catalysed by methionyl-tRNA synthetase: metG (DSC_06925).
* L-Selenocysteine <=> L-Selenocystathionine. O-Succinyl-L-homoserine + L-Selenocysteine <=> L-Selenocystathionine + Succinate (R04946, EC 2.5.1.48). Catalysed by cystathionine gamma-synthase: DSC_03380, DSC_13380.
* 2',3'-Cyclic GMP <=> Guanosine 3'-phosphate. 2',3'-Cyclic GMP + H2O <=> Guanosine 3'-phosphate (R05135, EC 3.1.4.16). Catalysed by 2',3'-cyclic-nucleotide 2'-phosphodiesterase / 3'-nucleotidase: DSC_01775.
* Guanosine 3'-phosphate <=> Guanosine. Guanosine 3'-phosphate + H2O <=> Guanosine + Orthophosphate (R02148, EC 3.1.3.6). Catalysed by 2',3'-cyclic-nucleotide 2'-phosphodiesterase / 3'-nucleotidase: DSC_01775; 5'/3'-nucleotidase: surE.
* trans-3-Chloroacrylic acid <=> trans-3-Chloroallyl aldehyde. trans-3-Chloroallyl aldehyde + H2O <=> trans-3-Chloroacrylic acid + 2 H+ (R05237, EC 1.2.1.3). Catalysed by aldehyde dehydrogenase (NAD+): DSC_08945.
* trans-3-Chloroallyl aldehyde <=> trans-3-Chloro-2-propene-1-ol. trans-3-Chloro-2-propene-1-ol + NAD+ <=> trans-3-Chloroallyl aldehyde + NADH + H+ (R05233, EC 1.1.1.1). Catalysed by S-(hydroxymethyl)glutathione dehydrogenase / alcohol dehydrogenase: DSC_00215; alcohol dehydrogenase, propanol-preferring: DSC_02830, DSC_03855.
* cis-3-Chloroacrylic acid <=> cis-3-Chloroallyl aldehyde. cis-3-Chloroallyl aldehyde + H2O <=> cis-3-Chloroacrylic acid + 2 H+ (R05238, EC 1.2.1.3). Catalysed by aldehyde dehydrogenase (NAD+): DSC_08945.
* cis-3-Chloroallyl aldehyde <=> cis-3-Chloro-2-propene-1-ol. cis-3-Chloro-2-propene-1-ol + NAD+ <=> cis-3-Chloroallyl aldehyde + NADH + H+ (R05234, EC 1.1.1.1). Catalysed by S-(hydroxymethyl)glutathione dehydrogenase / alcohol dehydrogenase: DSC_00215; alcohol dehydrogenase, propanol-preferring: DSC_02830, DSC_03855.
* Chloroacetic acid <=> Chloroacetaldehyde. Chloroacetaldehyde + NAD+ + H2O <=> Chloroacetic acid + NADH + H+ (R05286, EC 1.2.1.3). Catalysed by aldehyde dehydrogenase (NAD+): DSC_08945.
* Fluorene <=> Fluoren-9-ol. Fluorene + Oxygen + NADH + H+ <=> Fluoren-9-ol + NAD+ + H2O (R05422, EC 1.14.12.12, 1.14.12.-). Catalysed by naphthalene 1,2-dioxygenase ferredoxin component: DSC_14870.
* cis-2-Chloro-4-carboxymethylenebut-2-en-1,4-olide <=> 2-Chloromaleylacetate. cis-2-Chloro-4-carboxymethylenebut-2-en-1,4-olide + H2O <=> 2-Chloromaleylacetate (R05511, EC 3.1.1.45). Catalysed by carboxymethylenebutenolidase: DSC_06955.
* 4-Chlorocatechol <=> 5-Chloro-2-hydroxymuconic semialdehyde. 4-Chlorocatechol + Oxygen <=> 5-Chloro-2-hydroxymuconic semialdehyde (R05406, EC 1.13.11.2). Catalysed by catechol 2,3-dioxygenase: DSC_04410, DSC_09025, DSC_09150.
* L-Allothreonine <=> Glycine. L-Allothreonine <=> Glycine + Acetaldehyde (R06171, EC 4.1.2.48). Catalysed by threonine aldolase: DSC_15525.
* 1-(1-Alkenyl)-sn-glycero-3-phosphoethanolamine <=> O-1-Alk-1-enyl-2-acyl-sn-glycero-3-phosphoethanolamine. O-1-Alk-1-enyl-2-acyl-sn-glycero-3-phosphoethanolamine + H2O <=> 1-(1-Alkenyl)-sn-glycero-3-phosphoethanolamine + Carboxylate (R07379, EC 3.1.1.4). Catalysed by phospholipase A1/A2: DSC_09655.
* Anthracene <=> Anthracene-cis-1,2-dihydrodiol. Anthracene + Oxygen + NADH + H+ <=> Anthracene-cis-1,2-dihydrodiol + NAD+ (R07704, EC 1.14.12.12). Catalysed by naphthalene 1,2-dioxygenase ferredoxin component: DSC_14870.
* 2-Fluorobenzoate <=> 2-Fluorocyclohexadiene-cis,cis-1,2-diol-1-carboxylate. 2-Fluorobenzoate + NADH + H+ + Oxygen <=> 2-Fluorocyclohexadiene-cis,cis-1,2-diol-1-carboxylate + NAD+ (R08100, EC 1.14.12.10). Catalysed by benzoate/toluate 1,2-dioxygenase subunit alpha: DSC_14925; benzoate/toluate 1,2-dioxygenase subunit beta: DSC_14920; benzoate/toluate 1,2-dioxygenase reductase component: DSC_14915.
* 3-Fluorobenzoate <=> 5-Fluorocyclohexadiene-cis,cis-1,2-diol-1-carboxylate. 3-Fluorobenzoate + NADH + H+ + Oxygen <=> 5-Fluorocyclohexadiene-cis,cis-1,2-diol-1-carboxylate + NAD+ (R08109, EC 1.14.12.10). Catalysed by benzoate/toluate 1,2-dioxygenase subunit alpha: DSC_14925; benzoate/toluate 1,2-dioxygenase subunit beta: DSC_14920; benzoate/toluate 1,2-dioxygenase reductase component: DSC_14915.
* 5-Fluorocyclohexadiene-cis,cis-1,2-diol-1-carboxylate <=> 4-Fluorocatechol. 5-Fluorocyclohexadiene-cis,cis-1,2-diol-1-carboxylate + NAD+ <=> 4-Fluorocatechol + NADH + CO2 + H+ (R08112, EC 1.3.1.25). Catalysed by dihydroxycyclohexadiene carboxylate dehydrogenase: benD.
* 4-Fluoromuconolactone <=> 2-Maleylacetate. 4-Fluoromuconolactone + H2O <=> 2-Maleylacetate + Hydrofluoric acid (R08121, EC 3.1.1.45). Catalysed by carboxymethylenebutenolidase: DSC_06955.
* 4-Fluorobenzoate <=> 4-Fluorocyclohexadiene-cis,cis-1,2-diol-1-carboxylate. 4-Fluorobenzoate + NADH + H+ + Oxygen <=> 4-Fluorocyclohexadiene-cis,cis-1,2-diol-1-carboxylate + NAD+ (R08110, EC 1.14.12.10). Catalysed by benzoate/toluate 1,2-dioxygenase subunit alpha: DSC_14925; benzoate/toluate 1,2-dioxygenase subunit beta: DSC_14920; benzoate/toluate 1,2-dioxygenase reductase component: DSC_14915.
* 4-Fluorocyclohexadiene-cis,cis-1,2-diol-1-carboxylate <=> 4-Fluorocatechol. 4-Fluorocyclohexadiene-cis,cis-1,2-diol-1-carboxylate + NAD+ <=> 4-Fluorocatechol + NADH + CO2 + H+ (R08113, EC 1.3.1.25). Catalysed by dihydroxycyclohexadiene carboxylate dehydrogenase: benD.
* Linamarin <=> Acetone cyanohydrin. Linamarin + H2O <=> Acetone cyanohydrin + beta-D-Glucose (R10040, EC 3.2.1.21). Catalysed by beta-glucosidase: DSC_00885, DSC_06770.
* Propan-2-ol <=> Acetone. Propan-2-ol + NAD+ <=> Acetone + NADH + H+ (R10703, EC 1.1.1.-). Catalysed by alcohol dehydrogenase: DSC_04375, DSC_12455.
* (S)-2-Aminobutanoate <=> 2-Oxobutanoate. (S)-2-Aminobutanoate + 2-Oxoglutarate <=> 2-Oxobutanoate + L-Glutamate (R10991, EC 2.6.1.42). Catalysed by branched-chain amino acid aminotransferase: DSC_12995.
* (S)-2-Aminobutanoate <=> gamma-L-Glutamyl-L-2-aminobutyrate. ATP + L-Glutamate + (S)-2-Aminobutanoate <=> ADP + Orthophosphate + gamma-L-Glutamyl-L-2-aminobutyrate (R10993, EC 6.3.2.2). Catalysed by glutamate---cysteine ligase: DSC_00225.
* gamma-L-Glutamyl-L-2-aminobutyrate <=> Ophthalmate. ATP + gamma-L-Glutamyl-L-2-aminobutyrate + Glycine <=> ADP + Orthophosphate + Ophthalmate (R10994, EC 6.3.2.3). Catalysed by glutathione synthase: DSC_05290.
* Oxamate <=> Oxalate. Oxamate + H2O <=> Oxalate + Ammonia (R11617, EC 3.5.1.126). Catalysed by oxamate amidohydrolase: DSC_09835.
* H. pylori KDO2-lipid IVA <=> Stearoyl-KDO2-lipid IVA. Octadecanoyl-[acyl-carrier protein] + H. pylori KDO2-lipid IVA <=> Stearoyl-KDO2-lipid IVA + Acyl-carrier protein (R12193, EC 2.3.1.-). Catalysed by Kdo2-lipid IVA lauroyltransferase/acyltransferase: DSC_13595, DSC_13605.
* UDP-N-acetylmuramoyl-L-alanine <=> UDP-N-acetyl-alpha-D-muramoyl-L-alanyl-L-glutamate. ATP + UDP-N-acetylmuramoyl-L-alanine + L-Glutamate <=> ADP + Orthophosphate + UDP-N-acetyl-alpha-D-muramoyl-L-alanyl-L-glutamate (R12272, EC 6.3.2.53). Catalysed by UDP-N-acetylmuramoyl-L-alanine---L-glutamate ligase: murD (DSC_05875).
* UDP-N-acetyl-alpha-D-muramoyl-L-alanyl-L-glutamate <=> UDP-N-acetylmuramoyl-L-alanyl-D-glutamate. ATP + UDP-N-acetyl-alpha-D-muramoyl-L-alanyl-L-glutamate + H2O <=> AMP + Diphosphate + UDP-N-acetylmuramoyl-L-alanyl-D-glutamate (R12271, EC 5.1.1.23). Catalysed by UDP-N-acetyl-alpha-D-muramoyl-L-alanyl-L-glutamate epimerase: DSC_05870.
* Daidzin <=> Daidzein. Daidzin + H2O <=> Daidzein + beta-D-Glucose (R13051, EC 3.2.1.21). Catalysed by beta-glucosidase: DSC_00885, DSC_06770.
* Acyl-[acyl-carrier protein] + Malonyl-[acyl-carrier protein] <=> 3-Oxoacyl-[acyl-carrier protein] + CO2 + Acyl-carrier protein (R02768, EC 2.3.1.179, 2.3.1.41). Catalysed by 3-oxoacyl-[acyl-carrier-protein] synthase I: DSC_00380; 3-oxoacyl-[acyl-carrier-protein] synthase II: DSC_11630.

## Other genes on the map
* DSC_08230: cbb3-type cytochrome c oxidase subunit I [K00404; EC 7.1.1.9]
* DSC_08235: cbb3-type cytochrome c oxidase subunit II [K00405]
* DSC_08245: cytochrome C oxidase cbb3-type subunit III [K00406]
* DSC_08240: hypothetical protein [K00407]
* DSC_12400: ubiquinol-cytochrome c reductase, iron-sulfur subunit [K00411; EC 7.1.1.8]
* DSC_12395: ubiquinol cytochrome C oxidoreductase cytochrome B subunit [K00412]
* DSC_12390: ubiquinol cytochrome C oxidoreductase, cytochrome C1 subunit [K00413]
* DSC_14305: cyd operon protein YbgT [K00424; EC 7.1.1.7]
* DSC_01350: fatty acid desaturase [K00507; EC 1.14.19.1]
* DSC_08790: fatty acid desaturase [K00507; EC 1.14.19.1]
* DSC_14740: F0F1 ATP synthase subunit A [K02108]
* DSC_14730: F0F1 ATP synthase subunit B [K02109]
* DSC_14735: hypothetical protein [K02110]
* DSC_14720: F0F1 ATP synthase subunit alpha [K02111; EC 7.1.2.2, 7.2.2.1]
* DSC_14710: F0F1 ATP synthase subunit beta [K02112; EC 7.1.2.2, 7.2.2.1]
* DSC_14725: F0F1 ATP synthase subunit delta [K02113]
* atpC (DSC_14705): F0F1 ATP synthase subunit epsilon [K02114]
* DSC_14715: F0F1 ATP synthase subunit gamma [K02115]
* DSC_15335: cytochrome C oxidase assembly protein [K02258]
* DSC_15345: cytochrome C oxidase subunit I [K02274; EC 7.1.1.9]
* DSC_15350: cytochrome C oxidase subunit II [K02275; EC 7.1.1.9]
* DSC_15330: cytochrome C oxidase subunit III [K02276; EC 7.1.1.9]
* DSC_10800: cytochrome O ubiquinol oxidase subunit III [K02299]
* DSC_10795: cytochrome O ubiquinol oxidase subunit IV [K02300]
* DSC_04700: putative cell surface polysaccharide polymerase/ligase [K02847; EC 2.4.99.26]
* DSC_02855: cell division protein ftsi [K03587; EC 3.4.16.4]
* mtgA (DSC_04925): monofunctional biosynthetic peptidoglycan transglycosylase [K03814; EC 2.4.99.28]
* DSC_05035: penicillin-binding protein 1B [K05365; EC 2.4.99.28, 3.4.16.4]
* DSC_04960: penicillin-binding protein 1A [K05366; EC 2.4.99.28, 3.4.16.4]
* DSC_07910: penicillin-binding protein 1C [K05367; EC 2.4.99.28]
* DSC_03320: penicillin-binding protein 2 [K05515; EC 3.4.16.4]
* DSC_03340: D-alanyl-D-alanine carboxypeptidase [K07258; EC 3.4.16.4]
* DSC_06135: D-alanyl-D-alanine carboxypeptidase [K07260; EC 3.4.17.14]
* DSC_08000: cytochrome c family protein [K08738]
* DSC_07755: hypothetical protein [K22769; EC 1.14.19.-]
* DSC_07750: oxidoreductase [K22770]

## Modules complete in this genome
* Valine/isoleucine biosynthesis, pyruvate => valine / 2-oxobutanoate => isoleucine (M00019)
* Shikimate pathway, phosphoenolpyruvate + erythrose-4P => chorismate (M00022)
* Phenylalanine biosynthesis, chorismate => phenylpyruvate => phenylalanine (M00024)
* Tyrosine biosynthesis, chorismate => HPP => tyrosine (M00025)
* Riboflavin biosynthesis, plants and bacteria, GTP => riboflavin/FMN/FAD (M00125)
* Tetrahydrofolate biosynthesis, GTP => THF (M00126)
* Histidine biosynthesis, PRPP => histidine (M00026)
* Ornithine biosynthesis, glutamate => ornithine (M00028)
* De novo purine biosynthesis, PRPP + glutamine => IMP (M00048)
* Adenine ribonucleotide biosynthesis, IMP => ADP,ATP (M00049)
* Guanine ribonucleotide biosynthesis, IMP => GDP,GTP (M00050)
* Pyrimidine ribonucleotide biosynthesis, UMP => UDP/UTP,CDP/CTP (M00052)
* Cytochrome c oxidase, cbb3-type (M00156)
* Deoxyribonucleotide biosynthesis, ADP/GDP/CDP/UDP => dATP/dGTP/dCTP/dUTP (M00053)
* Methionine salvage pathway (M00034)
* Leucine degradation, leucine => acetoacetate + acetyl-CoA (M00036)
* beta-Oxidation, acyl-CoA synthesis (M00086)
* CMP-KDO biosynthesis, ribulose-5P => CMP-KDO (M00063)
* Cytochrome bd ubiquinol oxidase (M00153)
* Cysteine biosynthesis, homocysteine + serine => cysteine (M00338)
* Tyrosine degradation, tyrosine => homogentisate (M00044)
* NADH:quinone oxidoreductase, prokaryotes (M00144)
* Succinate dehydrogenase, prokaryotes (M00149)
* Citrate cycle, first carbon oxidation, oxaloacetate => 2-oxoglutarate (M00010)
* Citrate cycle, second carbon oxidation, 2-oxoglutarate => oxaloacetate (M00011)
* Glyoxylate cycle (M00012)
* Glycolysis, core module involving three-carbon compounds (M00002)
* Pentose phosphate pathway (Pentose phosphate cycle) (M00004)
* PRPP biosynthesis, ribose-5P => PRPP (M00005)
* Pentose phosphate pathway, oxidative phase, glucose-6P => ribulose-5P (M00006)
* Glycolysis (Embden-Meyerhof pathway), glucose => pyruvate (M00001)
* Glutathione biosynthesis, glutamate => glutathione (M00118)
* Pantothenate biosynthesis, valine/L-aspartate => pantothenate (M00119)
* Pentose phosphate pathway, non-oxidative phase, fructose-6P => ribose-5P (M00007)
* Entner-Doudoroff pathway, glucose-6P => glyceraldehyde-3P + pyruvate (M00008)
* Citrate cycle (TCA cycle, Krebs cycle) (M00009)
* Proline biosynthesis, glutamate => proline (M00015)
* Lysine biosynthesis, succinyl-DAP pathway, aspartate => lysine (M00016)
* Threonine biosynthesis, aspartate => homoserine => threonine (M00018)
* Coenzyme A biosynthesis, pantothenate => CoA (M00120)
* Heme biosynthesis, plants and bacteria, glutamate => heme (M00121)
* Assimilatory sulfate reduction, sulfate => H2S (M00176)
* Biphenyl degradation, biphenyl => 2-oxopent-4-enoate + benzoate (M00543)
* Carbazole degradation, carbazole => 2-oxopent-4-enoate + anthranilate (M00544)
* Cytochrome bc1 complex respiratory unit (M00151)
* Cytochrome c oxidase, prokaryotes (M00155)
* Benzene degradation, benzene => catechol (M00548)
* UDP-Glc biosynthesis, Glc => UDP-Glc (M00549)
* Glycine cleavage system (M00621)
* Cytochrome o ubiquinol oxidase (M00417)
* Toluene degradation, toluene => benzoate (M00538)
* Benzoate degradation, benzoate => catechol / methylbenzoate => methylcatechol (M00551)
* Xylene degradation, xylene => methylbenzoate (M00537)
* Isoleucine biosynthesis, threonine => 2-oxobutanoate => isoleucine (M00570)
* Catechol meta-cleavage, catechol => acetyl-CoA / 4-methylcatechol => propanoyl-CoA (M00569)
* F-type ATPase, prokaryotes and chloroplasts (M00157)
* Phosphate acetyltransferase-acetate kinase pathway, acetyl-CoA => acetate (M00579)
* Leucine biosynthesis, 2-oxoisovalerate => 2-oxoisocaproate (M00432)
* Fatty acid biosynthesis, elongation (M00083)
* CAM (Crassulacean acid metabolism), dark (M00168)
* Pyruvate oxidation, pyruvate => acetyl-CoA (M00307)
* beta-Oxidation (M00087)
* Phosphatidylethanolamine (PE) biosynthesis, PA => PS => PE (M00093)
* Siroheme biosynthesis, glutamyl-tRNA => siroheme (M00846)
* dTDP-L-Rha biosynthesis, Glc-1P => dTDP-L-Rha (M00793)
* Arginine biosynthesis, glutamate => acetylcitrulline => arginine (M00845)
* Lipoic acid biosynthesis, plants and bacteria, octanoyl-ACP => dihydrolipoyl-E2/H (M00881)
* Molybdenum cofactor biosynthesis, GTP => molybdenum cofactor (M00880)
* Pyrimidine deoxyribonucleotide biosynthesis, UDP => dTTP (M00938)
* Proline degradation, proline => glutamate (M00970)
* UDP-GlcNAc biosynthesis, prokaryotes, Fru-6P => UDP-GlcNAc (M00909)
* Adenine ribonucleotide degradation, AMP => Urate (M00958)
* NAD biosynthesis, tryptophan => quinolinate => NAD (M00912)
* UDP-MurNAc biosynthesis, Fru-6P => UDP-MurNAc (M00995)
* GDP-L-Fuc biosynthesis, GDP-Man => GDP-L-Fuc (M01016)
* PreQ1 biosynthesis, GTP => 7-Aminomethyl-7-deazaguanine (M00988)
* UDP-Xyl/L-Ara biosynthesis, UDP-Glc => UDP-Xyl => UDP-L-Ala (M00997)
* UDP-GlcA/GalA biosynthesis, UDP-Glc => UDP-GlcA => UDP-GalA (M00999)
* UDP-MurNAc biosynthesis, anhMurNAc => UDP-MurNAc (M00996)
* Methylcitrate cycle (M00982)
* GDP-Man biosynthesis, Fru-6P => GDP-Man (M01000)

## Related pathways
* Glycolysis / Gluconeogenesis; Citrate cycle (TCA cycle); Pentose phosphate pathway; Pentose and glucuronate interconversions; Fructose and mannose metabolism; Galactose metabolism; Ascorbate and aldarate metabolism; Fatty acid biosynthesis; Fatty acid degradation; Ubiquinone and other terpenoid-quinone biosynthesis; Oxidative phosphorylation; Arginine biosynthesis; Purine metabolism; Pyrimidine metabolism; Alanine, aspartate and glutamate metabolism; Glycine, serine and threonine metabolism; Monobactam biosynthesis; Cysteine and methionine metabolism; Valine, leucine and isoleucine degradation; Valine, leucine and isoleucine biosynthesis; Lysine biosynthesis; Lysine degradation; Arginine and proline metabolism; Carbapenem biosynthesis; Histidine metabolism; Tyrosine metabolism; Phenylalanine metabolism; Chlorocyclohexane and chlorobenzene degradation; Benzoate degradation; Fluorobenzoate degradation; Tryptophan metabolism; Phenylalanine, tyrosine and tryptophan biosynthesis; Novobiocin biosynthesis; beta-Alanine metabolism; Taurine and hypotaurine metabolism; Selenocompound metabolism; Cyanoamino acid metabolism; D-Amino acid metabolism; Glutathione metabolism; Starch and sucrose metabolism; Amino sugar and nucleotide sugar metabolism; Streptomycin biosynthesis; Polyketide sugar unit biosynthesis; Acarbose and validamycin biosynthesis; Lipopolysaccharide biosynthesis; O-Antigen nucleotide sugar biosynthesis; Exopolysaccharide biosynthesis; Peptidoglycan biosynthesis; Teichoic acid biosynthesis; Glycerolipid metabolism; Inositol phosphate metabolism; Glycerophospholipid metabolism; Ether lipid metabolism; alpha-Linolenic acid metabolism; Pyruvate metabolism; Dioxin degradation; Xylene degradation; Toluene degradation; Polycyclic aromatic hydrocarbon degradation; Chloroalkane and chloroalkene degradation; Naphthalene degradation; Aminobenzoate degradation; Glyoxylate and dicarboxylate metabolism; Nitrotoluene degradation; Propanoate metabolism; Ethylbenzene degradation; Styrene degradation; Butanoate metabolism; C5-Branched dibasic acid metabolism; One carbon pool by folate; Methane metabolism; Carbon fixation by Calvin cycle; Other carbon fixation pathways; Thiamine metabolism; Riboflavin metabolism; Vitamin B6 metabolism; Nicotinate and nicotinamide metabolism; Pantothenate and CoA biosynthesis; Biotin metabolism; Lipoic acid metabolism; Folate biosynthesis; Atrazine degradation; Porphyrin metabolism; Terpenoid backbone biosynthesis; Pinene, camphor and geraniol degradation; Nitrogen metabolism; Sulfur metabolism; Caprolactam degradation; Degradation of flavonoids; Biosynthesis of various plant secondary metabolites; Biosynthesis of unsaturated fatty acids
